Valine, leucine and isoleucine biosynthesis in Escherichia coli O157:H7 (strain TW14359 / EHEC)
Subsystem of Path2Models BMID000000142028, a genome-scale metabolic model of Escherichia coli O157:H7 (strain TW14359 / EHEC). It holds 24 reactions and 17 genes.
The model assigns no subsystems; reactions are grouped by the KEGG pathway of their KEGG reaction, so a group may be only a fragment of its pathway. Arrows are two-way because the pipeline did not curate directions.

1. R03898 (MNXR15483_i), EC 4.2.1.35
   H2O + citraconate(2-) <=> D-erythro-3-methylmalate(2-)  (intracellular)
   Genes: ECSP_0075 or ECSP_0076

2. (2R,3S)-3-methylmalate:NAD+ oxidoreductase (MNXR14719_i), EC 1.1.1.85, 1.1.1.n5
   NADH(2-) + CO(2) + 2-oxobutanoate <=> D-erythro-3-methylmalate(2-) + NAD(+)  (intracellular)
   Genes: ECSP_0077

3. 3-Isopropylmalate:NAD+ oxidoreductase (MNXR3132_i), EC 1.1.1.85
   H(+) + NADH(2-) + (2S)-2-isopropyl-3-oxosuccinate(2-) <=> NAD(+) + (2R,3S)-3-isopropylmalate(2-)  (intracellular)
   Genes: ECSP_0077

4. 3-Isopropylmalate hydro-lyase (MNXR3133_i), EC 4.2.1.33
   (2R,3S)-3-isopropylmalate(2-) <=> 2-isopropylmaleate(2-) + H2O  (intracellular)
   Genes: ECSP_0075 or ECSP_0076

5. 2-Isopropylmalate hydro-lyase (MNXR3134_i), EC 4.2.1.33
   (2S)-2-isopropylmalate(2-) <=> 2-isopropylmaleate(2-) + H2O  (intracellular)
   Genes: ECSP_0075 or ECSP_0076

6. L-leucine:NAD+ oxidoreductase (deaminating) (MNXR5732_i), EC 1.4.1.9
   H(+) + NADH(2-) + NH4(+) + 4-methyl-2-oxopentanoate <=> L-leucine zwitterion + H2O + NAD(+)  (intracellular)
   Genes: ECSP_4819

7. L-Leucine:2-oxoglutarate aminotransferase (MNXR31792_i), EC 2.6.1.42, 2.6.1.6, 2.6.1.67
   4-methyl-2-oxopentanoate + L-glutamate <=> L-leucine zwitterion + 2-oxoglutarate  (intracellular)
   Genes: ECSP_4819

8. L-Valine:2-oxoglutarate aminotransferase (MNXR32586_i), EC 2.6.1.42, 2.6.1.6
   3-methyl-2-oxobutanoate + L-glutamate <=> L-valine zwitterion + 2-oxoglutarate  (intracellular)
   Genes: ECSP_4819 or ECSP_3164 or ECSP_4568

9. L-Isoleucine:2-oxoglutarate aminotransferase (MNXR31743_i), EC 2.6.1.42, 2.6.1.67
   2-oxoglutarate + L-isoleucine zwitterion <=> (S)-3-methyl-2-oxovalerate + L-glutamate  (intracellular)
   Genes: ECSP_4819

10. (R)-2,3-Dihydroxy-3-methylpentanoate hydro-lyase (MNXR1536_i), EC 4.2.1.9
   H2O + (S)-3-methyl-2-oxovalerate <=> (2R,3R)-2,3-dihydroxy-3-methylpentanoate  (intracellular)
   Genes: ECSP_4820

11. (R)-2,3-Dihydroxy-3-methylpentanoate:NADP+ oxidoreductase (isomerizing) (MNXR15892_i), EC 1.1.1.86
   H(+) + (R)-3-hydroxy-3-methyl-2-oxopentanoate + NADPH <=> (2R,3R)-2,3-dihydroxy-3-methylpentanoate + NADP(+)  (intracellular)
   Genes: ECSP_4823

12. (R)-2,3-Dihydroxy-3-methylbutanoate:NADP+ oxidoreductase (isomerizing) (MNXR15675_i), EC 1.1.1.86
   H(+) + 3-hydroxy-3-methyl-2-oxobutanoate + NADPH <=> NADP(+) + 2,3-dihydroxy-3-methylbutanoate  (intracellular)
   Genes: ECSP_4823

13. 2,3-Dihydroxy-3-methylbutanoate hydro-lyase (MNXR1535_i), EC 4.2.1.9
   2,3-dihydroxy-3-methylbutanoate <=> H2O + 3-methyl-2-oxobutanoate  (intracellular)
   Genes: ECSP_4820

14. acetyl-CoA:3-methyl-2-oxobutanoate C-acetyltransferase (thioester-hydrolysing, carboxymethyl-forming) (MNXR3135_i), EC 2.3.3.13, 4.1.3.12
   H2O + acetyl-CoA(4-) + 3-methyl-2-oxobutanoate <=> H(+) + CoA + (2S)-2-isopropylmalate(2-)  (intracellular)
   Genes: ECSP_0078

15. L-Valine:pyruvate aminotransferase (MNXR5342_i), EC 2.6.1.66
   3-methyl-2-oxobutanoate + L-alanine zwitterion <=> L-valine zwitterion + pyruvate  (intracellular)
   Genes: ECSP_3164 or ECSP_4568 or ECSP_4819

16. pyruvate:2-oxobutanoate acetaldehydetransferase (decarboxylating) (MNXR385_i), EC 2.2.1.6, 4.1.3.18
   H(+) + 2-oxobutanoate + pyruvate <=> (S)-2-hydroxy-2-ethyl-3-oxobutanoate + CO(2)  (intracellular)
   Genes: ECSP_0081 or ECSP_0082 or ECSP_4721 or ECSP_4722 or ECSP_4817 or ECSP_4818

17. (S)-2-Aceto-2-hydroxybutanoate:NADP+ oxidoreductase (isomerizing) (MNXR15893_i), EC 1.1.1.86, 5.4.99.3
   (S)-2-hydroxy-2-ethyl-3-oxobutanoate <=> (R)-3-hydroxy-3-methyl-2-oxopentanoate  (intracellular)
   Genes: ECSP_4823

18. pyruvate:pyruvate acetaldehydetransferase (decarboxylating) (MNXR392_i), EC 2.2.1.6, 4.1.3.18
   H(+) + 2 pyruvate <=> CO(2) + 2-acetyllactate  (intracellular)
   Genes: ECSP_0081 or ECSP_0082 or ECSP_4721 or ECSP_4722 or ECSP_4817 or ECSP_4818

19. 2-Acetolactate methylmutase (MNXR6714_i), EC 1.1.1.86, 5.4.99.3
   3-hydroxy-3-methyl-2-oxobutanoate <=> 2-acetyllactate  (intracellular)
   Genes: ECSP_4823

20. R01652 (MNXR3962_i), EC 1.1.1.85
   H(+) + (2S)-2-isopropyl-3-oxosuccinate(2-) <=> CO(2) + 4-methyl-2-oxopentanoate  (intracellular)
   Genes: ECSP_0077

21. L-Valine:NAD+ oxidoreductase(deaminating) (MNXR14818_i), EC 1.4.1.23, 1.4.1.9
   H(+) + NADH(2-) + NH4(+) + 3-methyl-2-oxobutanoate <=> L-valine zwitterion + H2O + NAD(+)  (intracellular)
   Genes: ECSP_3164 or ECSP_4568 or ECSP_4819

22. L-Isoleucine:NAD+ oxidoreductase(deaminating) (MNXR14982_i), EC 1.4.1.9
   H2O + L-isoleucine zwitterion + NAD(+) <=> H(+) + NADH(2-) + NH4(+) + (S)-3-methyl-2-oxovalerate  (intracellular)
   Genes: ECSP_4819

23. L-threonine ammonia-lyase (2-oxobutanoate-forming) (MNXR5058_i), EC 4.3.1.19
   NH4(+) + 2-oxobutanoate <=> L-threonine zwitterion  (intracellular)
   Genes: ECSP_4089 or ECSP_4821

24. (R)-2-Methylmalate hydro-lyase (MNXR7636_i), EC 4.2.1.35
   H2O + citraconate(2-) <=> D-citramalate(2-)  (intracellular)
   Genes: ECSP_0075 or ECSP_0076

Genes: ECSP_4089, ECSP_4821, ECSP_4819, ECSP_3164, ECSP_4568, ECSP_0075, ECSP_0076, ECSP_0077, ECSP_4823, ECSP_0078, ECSP_4820, ECSP_0081, ECSP_0082, ECSP_4721, ECSP_4722, ECSP_4817, ECSP_4818